# Cardiolipin Biosynthesis CL(i-14:0/18:2(9Z,11Z)/19:0/i-20:0) (PW329833)

Organism: Mus musculus
Category: Metabolic
Propagated by homology from PW244013

## Summary
Cardiolipin (CL) is an important component of the inner mitochondrial membrane where it constitutes about 20% of the total lipid composition. It is essential for the optimal function of numerous enzymes that are involved in mitochondrial energy metabolism (Wikipedia). Cardiolipin biosynthesis occurs mainly in the mitochondria, but there also exists an alternative synthesis route for CDP-diacylglycerol that takes place in the endoplasmic reticulum. This second route may supplement this pathway. All membrane-localized enzymes are coloured dark green in the image. First, dihydroxyacetone phosphate (or glycerone phosphate) from glycolysis is used by the cytosolic enzyme glycerol-3-phosphate dehydrogenase [NAD(+)] to synthesize sn-glycerol 3-phosphate. Second, the mitochondrial outer membrane enzyme glycerol-3-phosphate acyltransferase esterifies an acyl-group to the sn-1 position of sn-glycerol 3-phosphate to form 1-acyl-sn-glycerol 3-phosphate (lysophosphatidic acid or LPA). Third, the enzyme 1-acyl-sn-glycerol-3-phosphate acyltransferase converts LPA into phosphatidic acid (PA or 1,2-diacyl-sn-glycerol 3-phosphate) by esterifying an acyl-group to the sn-2 position of the glycerol backbone. PA is then transferred to the inner mitochondrial membrane to continue cardiolipin synthesis. Fourth, magnesium-dependent phosphatidate cytidylyltransferase catalyzes the conversion of PA into CDP-diacylglycerol. Fifth, CDP-diacylglycerol--glycerol-3-phosphate 3-phosphatidyltransferase synthesizes phosphatidylglycerophosphate (PGP). Sixth, phosphatidylglycerophosphatase and protein-tyrosine phosphatase dephosphorylates PGP to form phosphatidylglycerol (PG). Last, cardiolipin synthase catalyzes the synthesis of cardiolipin by transferring a phosphatidyl group from a second CDP-diacylglycerol to PG. It requires a divalent metal cation cofactor.

## Proteins
Glycerol-3-phosphate dehydrogenase [NAD(+)], cytoplasmic (Gpd1, P13707); Glycerol-3-phosphate dehydrogenase [NAD(+)], cytoplasmic (Gpd1, Q5DTS5); 1-Acyl-sn-glycerol-3-phosphate acyltransferase epsilon (Agpat5, Q9D1E8); 1-acyl-sn-glycerol-3-phosphate acyltransferase epsilon (Agpat5, Q8CGN6); Phosphatidate cytidylyltransferase 2 (Cds2, Q99L43); Phosphatidate cytidylyltransferase 2 (Cds2, Q6NSU1); CDP-diacylglycerol--glycerol-3-phosphate 3-phosphatidyltransferase, mitochondrial (Pgs1, Q8BHF7); CDP-diacylglycerol--glycerol-3-phosphate 3-phosphatidyltransferase, mitochondrial (Pgs1, Q8R4R7); Phosphatidylglycerophosphatase and protein-tyrosine phosphatase 1 (Ptpmt1, Q66GT5); Phosphatidylglycerophosphatase and protein-tyrosine phosphatase 1 (Ptpmt1, Q9D622); Glycerol-3-phosphate acyltransferase; Cardiolipin synthase

## Genes in the diagram
Gpam, Crls1

## Metabolites
(9Z,11Z)-Octadecadienoyl-CoA; CDP-DG(i-14:0/18:2(9Z,11Z)); Coenzyme A; Cytidine monophosphate; Cytidine triphosphate; Dihydroxyacetone phosphate; Glycerol 3-phosphate; Hydrogen Ion; Isotetradecanoyl-CoA; LysoPA(i-14:0/0:0); NAD; NADH; PG(16:0/16:0); Phosphate; Pyrophosphate; Water

## Reactions among these elements
1. Dihydroxyacetone phosphate + NADH => Glycerol 3-phosphate + NAD; enzyme: Glycerol-3-phosphate dehydrogenase [NAD(+)], cytoplasmic (Gpd1)
2. Isotetradecanoyl-CoA + Glycerol 3-phosphate => Coenzyme A + LysoPA(i-14:0/0:0); enzyme: Glycerol-3-phosphate acyltransferase